Pinene, camphor and geraniol degradation - Proteus mirabilis HI4320
KEGG pathway pmr00907
Organism: Proteus mirabilis HI4320 (Prokaryotes > Bacteria > Enterobacteria > Proteus)
Genes are placed on KEGG's reference pathway by orthology. The organism may not use every step.
Class: Metabolism > Metabolism of terpenoids and polyketides

Reactions
* 7-Methyl-3-oxo-6-octenoyl-CoA => 5-Methylhex-4-enoyl-CoA. 7-Methyl-3-oxo-6-octenoyl-CoA + CoA <=> 5-Methylhex-4-enoyl-CoA + Acetyl-CoA (R08091, EC 2.3.1.16). Catalysed by acetyl-CoA acyltransferase: fadI (PMI1808), fadA (PMI3549).
* (2E)-5-Methylhexa-2,4-dienoyl-CoA => 3-Hydroxy-5-methylhex-4-enoyl-CoA. (2E)-5-Methylhexa-2,4-dienoyl-CoA + H2O <=> 3-Hydroxy-5-methylhex-4-enoyl-CoA (R08093, EC 4.2.1.17). Catalysed by 3-hydroxyacyl-CoA dehydrogenase / enoyl-CoA hydratase / 3-hydroxybutyryl-CoA epimerase: fadJ (PMI1807); 3-hydroxyacyl-CoA dehydrogenase / enoyl-CoA hydratase / 3-hydroxybutyryl-CoA epimerase / enoyl-CoA isomerase: fadB (PMI3550).
* 3-Hydroxy-5-methylhex-4-enoyl-CoA => 5-Methyl-3-oxo-4-hexenoyl-CoA. 3-Hydroxy-5-methylhex-4-enoyl-CoA + NAD+ <=> 5-Methyl-3-oxo-4-hexenoyl-CoA + NADH + H+ (R08094, EC 1.1.1.35). Catalysed by 3-hydroxyacyl-CoA dehydrogenase / enoyl-CoA hydratase / 3-hydroxybutyryl-CoA epimerase: fadJ; 3-hydroxyacyl-CoA dehydrogenase / enoyl-CoA hydratase / 3-hydroxybutyryl-CoA epimerase / enoyl-CoA isomerase: fadB.
* 5-Methyl-3-oxo-4-hexenoyl-CoA => 3-Methylcrotonyl-CoA. 5-Methyl-3-oxo-4-hexenoyl-CoA + CoA <=> 3-Methylcrotonyl-CoA + Acetyl-CoA (R08095, EC 2.3.1.16). Catalysed by acetyl-CoA acyltransferase: fadI, fadA.
* cis-2-Methyl-5-isopropylhexa-2,5-dienoyl-CoA => 3-Hydroxy-2,6-dimethyl-5-methylene-heptanoyl-CoA. cis-2-Methyl-5-isopropylhexa-2,5-dienoyl-CoA + H2O <=> 3-Hydroxy-2,6-dimethyl-5-methylene-heptanoyl-CoA (R06411, EC 4.2.1.17). Catalysed by 3-hydroxyacyl-CoA dehydrogenase / enoyl-CoA hydratase / 3-hydroxybutyryl-CoA epimerase: fadJ; 3-hydroxyacyl-CoA dehydrogenase / enoyl-CoA hydratase / 3-hydroxybutyryl-CoA epimerase / enoyl-CoA isomerase: fadB.
* trans-2-Methyl-5-isopropylhexa-2,5-dienoyl-CoA => 3-Hydroxy-2,6-dimethyl-5-methylene-heptanoyl-CoA. trans-2-Methyl-5-isopropylhexa-2,5-dienoyl-CoA + H2O <=> 3-Hydroxy-2,6-dimethyl-5-methylene-heptanoyl-CoA (R06412, EC 4.2.1.17). Catalysed by 3-hydroxyacyl-CoA dehydrogenase / enoyl-CoA hydratase / 3-hydroxybutyryl-CoA epimerase: fadJ; 3-hydroxyacyl-CoA dehydrogenase / enoyl-CoA hydratase / 3-hydroxybutyryl-CoA epimerase / enoyl-CoA isomerase: fadB.
